Nitrogen metabolism in an organism or community that the file does not name
Subsystem of ModelinRefCondition_sqdg183_6_9_12_c (bgoli/cbmpy-dev), a genome-scale metabolic model of an organism or community that the file does not name. It holds 5 reactions.
The model file names no subsystems; reactions are grouped by the subsystem or pathway that their identifiers have in BiGG, VMH, KEGG or MetaCyc, so a group may be only a fragment of its pathway.

reaction | equation | compartment | EC | gene rule | PMID
ferredoxin-nitrate reductase | 2 H+ + 2 Reduced ferredoxin + Nitrate -> H2O + 2 Oxidized ferredoxin + Nitric acid | cytosol | 1.7.7.2 | - | -
Ferredoxin-Nitrite Reductase | 8 H+ + 6 Reduced ferredoxin + Nitric acid -> 2 H2O + Ammonium + 6 Oxidized ferredoxin | cytosol | 1.7.7.1 | - | -
Cyanate aminohydrolase | 3 H+ + Bicarbonate + Cyanate -> 2 CO2 + Ammonium | cytosol | 4.2.1.104 | - | -
L-glutamate_ferredoxin oxidoreductase | 2 H+ + 2-Oxoglutarate + L-Glutamine + 2 Reduced ferredoxin -> 2 L-Glutamate + 2 Oxidized ferredoxin | cytosol | 1.4.7.1 | - | -
glycine cleavage system, cytosol | Nicotinamide adenine dinucleotide - reduced + CO2 + Ammonium + 5,10-Methylenetetrahydrofolate -> Nicotinamide adenine dinucleotide + 5,6,7,8-Tetrahydrofolate + Glycine | cytosol | 1.4.4.2, 1.8.1.4, 2.1.2.10 | - | -